Cardiolipin Biosynthesis CL(10:0/14:1(9Z)/18:1(9Z)/20:1(11Z)) (PW004653)

Organism: Saccharomyces cerevisiae S288C
Source: YMDB

Reactions of these enzymes among the pathway's metabolites:
1. PA(10:0/14:1(9Z)) + Hydrogen Ion + Cytidine triphosphate => Pyrophosphate + CDP-DG(10:0/14:1(9Z)); enzyme: Phosphatidate cytidylyltransferase (CDS1), Phosphatidate cytidylyltransferase, mitochondrial (TAM41)
2. CDP-DG(10:0/14:1(9Z)) + Glycerol 3-phosphate => PGP(16:0/16:0) + Hydrogen Ion + Cytidine monophosphate; enzyme: CDP-diacylglycerol--glycerol-3-phosphate 3-phosphatidyltransferase (PGS1)
3. PGP(16:0/16:0) + water => phosphate + PG(16:0/16:0); enzyme: Phosphatidylglycerophosphatase GEP4, mitochondrial (GEP4)
4. PG(16:0/16:0) + CDP-DG(18:1(9Z)/20:1(11Z)) => Cytidine monophosphate + Hydrogen Ion + CL(10:0/14:1(9Z)/18:1(9Z)/20:1(11Z)); enzyme: Cardiolipin synthase (CRD1)
5. CL(10:0/14:1(9Z)/18:1(9Z)/20:1(11Z)) => 1-MLCL(0:0/10:0/14:1(9Z)/18:1(9Z)); enzyme: Cld1p (N1P9W4)
6. 2-MLCL(10:0/14:1(9Z)/18:1(9Z)/0:0) => CL(10:0/14:1(9Z)/18:1(9Z)/20:1(11Z)); enzyme: Taz1p (N1NWI7)

Proteins:
Probable 1-acyl-sn-glycerol-3-phosphate acyltransferase (SLC1, YDL052C, P33333); Glycerol-3-phosphate O-acyltransferase 1 (GPT1, YBL011W, P32784); Glycerol-3-phosphate O-acyltransferase 2 (GPT2, YKR067W, P36148); Lysophospholipid acyltransferase (ALE1, YOR175C, Q08548); CDP-diacylglycerol--glycerol-3-phosphate 3-phosphatidyltransferase (PGS1, YCL004W, P25578); Phosphatidate cytidylyltransferase (CDS1, YBR029C, P38221); Cardiolipin synthase (CRD1, YDL142C, Q07560); Lipase 5 (TGL5, YOR081C, Q12043); Lipase 4 (TGL4, YKR089C, P36165); Phosphatidylglycerophosphatase GEP4, mitochondrial (GEP4, YHR100C, P38812); Taz1p (N1NWI7); Cld1p (N1P9W4); Mitochondrial distribution and morphology protein 35 (MDM35, YKL053C-A, O60200); Mitochondrial distribution and morphology protein 10 (MDM10, YAL010C, P18409); Maintenance of mitochondrial morphology protein 1 (MMM1, YLL006W, P41800); Mitochondrial distribution and morphology protein 34 (MDM34, YGL219C, P53083); Phosphatidate cytidylyltransferase, mitochondrial (TAM41, YGR046W, P53230); Protein UPS1, mitochondrial (UPS1, YLR193C, Q05776); Lysophosphatidic acid:oleoyl-CoA acyltransferase 1 (LOA1, YPR139C, Q06508); Mitochondrial distribution and morphology protein 12 (MDM12, YOL009C, Q92328)

Metabolites:
Coenzyme A; Glycerol 3-phosphate; Pyrophosphate; LPA(16:0/0:0); Cytidine triphosphate; Palmityl-CoA; Dihydroxyacetone phosphate; Cytidine monophosphate; NADPH; NADP; hexadec-2-enoyl-CoA; palmitoyl-CoA; hydron; water; phosphate; PA(16:0/16:1(9Z)); CL(10:0/14:1(9Z)/18:1(9Z)/20:1(11Z)); 1-MLCL(0:0/10:0/14:1(9Z)/18:1(9Z)); 2-MLCL(10:0/14:1(9Z)/18:1(9Z)/0:0); CDP-DG(10:0/14:1(9Z)); CDP-DG(18:1(9Z)/20:1(11Z)); PA(10:0/14:1(9Z)); PGP(16:0/16:0); PG(16:0/16:0); Glycerone phosphate